iCbes, Genome-scale metabolic model of Cladicellulosiruptor bescii (zhanglab/GEM-iCbes): "Fatty acid biosynthesis"
Organism: an organism or community that the file does not name
13 reactions and 10 genes.

1. acetyl-CoA:carbon-dioxide ligase (ADP-forming), EC 6.4.1.2
   ATP + Acetyl-CoA + HCO3- ⇌ ADP + Orthophosphate + H+ + Malonyl-CoA  (cytosol)
   Genes: Athe_1316

2. Malonyl-CoA:[acyl-carrier-protein] S-malonyltransferase, EC 2.3.1.39, 2.3.1.85, 2.3.1.86, 2.3.1.-
   Malonyl-CoA + Acyl-carrier protein ⇌ CoA + Malonyl-[acyl-carrier protein]  (cytosol)
   Genes: Athe_1155

3. b ketoacyl synthetase Iso C17:0 ACP, EC 2.3.1.180, 1.1.1.100, 4.2.1.59, 1.3.1.10, 2.3.1.179
   12 NADPH + 12 H+ + 6 H+ + 6 Malonyl-[acyl-carrier protein] + 3-Methylbutanoyl-CoA → 6 H2O + 12 NADP+ + CoA + 6 CO2 + 5 Acyl-carrier protein + Fatty Acid iso-C17:0 ACP  (cytosol)
   Genes: Athe_1152 and Athe_1157 and Athe_1158 and Athe_0213 and Athe_2047 and Athe_1156 and Athe_1154

4. b ketoacyl synthetase Anteiso C17:0 ACP, EC 2.3.1.180, 1.1.1.100, 4.2.1.59, 1.3.1.10, 2.3.1.179
   12 NADPH + 12 H+ + 6 H+ + 6 Malonyl-[acyl-carrier protein] + (S)-2-Methylbutanoyl-CoA → 6 H2O + 12 NADP+ + CoA + 6 CO2 + 5 Acyl-carrier protein + Fatty Acid anteiso-C17:0 ACP  (cytosol)
   Genes: Athe_1152 and Athe_1157 and Athe_1158 and Athe_0213 and Athe_2047 and Athe_1156 and Athe_1154

5. b ketoacyl synthetase n C18:0 ACP, EC 2.3.1.180, 1.1.1.100, 4.2.1.59, 1.3.1.10, 2.3.1.179
   16 NADPH + Acetyl-CoA + 16 H+ + 8 H+ + 8 Malonyl-[acyl-carrier protein] → 8 H2O + 16 NADP+ + CoA + 8 CO2 + 7 Acyl-carrier protein + Octadecanoyl-[acyl-carrier protein]  (cytosol)
   Genes: Athe_1152 and Athe_1157 and Athe_1158 and Athe_0213 and Athe_2047 and Athe_1156 and Athe_1154

6. b ketoacyl synthetase n C181 (C18:1omega9c), EC 2.3.1.180, 1.1.1.100, 4.2.1.59, 1.3.1.10, 2.3.1.179
   15 NADPH + Acetyl-CoA + 15 H+ + 8 H+ + 8 Malonyl-[acyl-carrier protein] → 8 H2O + 15 NADP+ + CoA + 8 CO2 + 7 Acyl-carrier protein + Oleoyl-[acyl-carrier protein]  (cytosol)
   Genes: Athe_1152 and Athe_1157 and Athe_1158 and Athe_0213 and Athe_2047 and Athe_1156 and Athe_1154

7. b ketoacyl synthetase n C181 (C18:1omega7c), EC 2.3.1.180, 1.1.1.100, 4.2.1.59, 1.3.1.10, 2.3.1.179
   15 NADPH + Acetyl-CoA + 15 H+ + 8 H+ + 8 Malonyl-[acyl-carrier protein] → 8 H2O + 15 NADP+ + CoA + 8 CO2 + 7 Acyl-carrier protein + Fatty Acid anteiso-C18:1 omega-7 ACP  (cytosol)
   Genes: Athe_1152 and Athe_1157 and Athe_1158 and Athe_0213 and Athe_2047 and Athe_1156 and Athe_1154

8. b ketoacyl synthetase Iso C140 3-OH ACP, EC 2.3.1.180, 1.1.1.100, 4.2.1.59, 1.3.1.10, 2.3.1.179
   9 NADPH + 9 H+ + 5 H+ + 2-Methylpropanoyl-CoA + 5 Malonyl-[acyl-carrier protein] → 4 H2O + 9 NADP+ + CoA + 5 CO2 + 4 Acyl-carrier protein + Fatty Acid iso-C14:0 3-OH ACP  (cytosol)
   Genes: Athe_1152 and Athe_1157 and Athe_1158 and Athe_0213 and Athe_2047 and Athe_1156 and Athe_1154

9. b ketoacyl synthetase n C14:0 ACP, EC 2.3.1.180, 1.1.1.100, 4.2.1.59, 1.3.1.10, 2.3.1.179
   12 NADPH + Acetyl-CoA + 12 H+ + 6 H+ + 6 Malonyl-[acyl-carrier protein] → 6 H2O + 12 NADP+ + CoA + 6 CO2 + 5 Acyl-carrier protein + Tetradecanoyl-[acp]  (cytosol)
   Genes: Athe_1152 and Athe_1157 and Athe_1158 and Athe_0213 and Athe_2047 and Athe_1156 and Athe_1154

10. b ketoacyl synthetase Iso C15:0 ACP, EC 2.3.1.180, 1.1.1.100, 4.2.1.59, 1.3.1.10, 2.3.1.179
   10 NADPH + 10 H+ + 5 H+ + 5 Malonyl-[acyl-carrier protein] + 3-Methylbutanoyl-CoA → 5 H2O + 10 NADP+ + CoA + 5 CO2 + 4 Acyl-carrier protein + Fatty Acid iso-C15:0-ACP  (cytosol)
   Genes: Athe_1152 and Athe_1157 and Athe_1158 and Athe_0213 and Athe_2047 and Athe_1156 and Athe_1154

11. b ketoacyl synthetase Iso C16:0 ACP, EC 2.3.1.180, 1.1.1.100, 4.2.1.59, 1.3.1.10, 2.3.1.179
   12 NADPH + 12 H+ + 6 H+ + 2-Methylpropanoyl-CoA + 6 Malonyl-[acyl-carrier protein] → 6 H2O + 12 NADP+ + CoA + 6 CO2 + 5 Acyl-carrier protein + Fatty Acid iso-C16:0 ACP  (cytosol)
   Genes: Athe_1152 and Athe_1157 and Athe_1158 and Athe_0213 and Athe_2047 and Athe_1156 and Athe_1154

12. b ketoacyl synthetase palmitate n C16:0 ACP, EC 2.3.1.180, 1.1.1.100, 4.2.1.59, 1.3.1.10, 2.3.1.179
   14 NADPH + Acetyl-CoA + 14 H+ + 7 H+ + 7 Malonyl-[acyl-carrier protein] → 7 H2O + 14 NADP+ + CoA + 7 CO2 + 6 Acyl-carrier protein + Hexadecanoyl-[acp]  (cytosol)
   Genes: Athe_1152 and Athe_1157 and Athe_1158 and Athe_0213 and Athe_2047 and Athe_1156 and Athe_1154

13. Palmitate:CoA ligase (AMP-forming), EC 6.2.1.3
   ATP + CoA + Hexadecanoic acid ⇌ Diphosphate + AMP + Palmitoyl-CoA  (cytosol)
   Genes: Athe_0789

Genes: Athe_1152, Athe_1157, Athe_1158, Athe_0213, Athe_2047, Athe_1156, Athe_1154, Athe_1316, Athe_0789, Athe_1155